Organism: Bos taurus
Category: Metabolite Pathway / Metabolic
Propagated by homology from SMP0032085

## Description
A triglyceride (TG, triacylglycerol, TAG, or triacylglyceride) is an ester derived from glycerol and three fatty acids. Triglycerides are the main constituents of body fat in humans and other animals, as well as vegetable fat. They are also present in the blood to enable the bidirectional transference of adipose fat and blood glucose from the liver, and are a major component of human skin oils (Wikipedia). De novo biosynthesis of triglycerides is also known as the phosphatidic acid pathway, and it is mainly associated with the liver and adipose tissue. All membrane-localized enzymes are coloured dark green in the image. First, dihydroxyacetone phosphate (or glycerone phosphate) from glycolysis is used by the cytosolic enzyme glycerol-3-phosphate dehydrogenase [NAD(+)] to synthesize sn-glycerol 3-phosphate. Second, the mitochondrial outer membrane enzyme glycerol-3-phosphate acyltransferase esterifies an acyl-group to the sn-1 position of sn-glycerol 3-phosphate to form 1-acyl-sn-glycerol 3-phosphate (lysophosphatidic acid or LPA). The next three steps are localized to the endoplasmic reticulum membrane. The enzyme 1-acyl-sn-glycerol-3-phosphate acyltransferase converts LPA into phosphatidic acid (1,2-diacyl-sn-glycerol 3-phosphate) by esterifying an acyl-group to the sn-2 position of the glycerol backbone. Next, magnesium-dependent phosphatidate phosphatase catalyzes the conversion of phosphatidic acid into diacylglycerol. Last, the enzyme diacylglycerol O-acyltransferase synthesizes triacylglycerol from diacylglycerol and a fatty acyl-CoA.

## Reactions and transport
1. NADH + Dihydroxyacetone phosphate + Hydrogen Ion => NAD + Glycerol 3-phosphate; catalyst: Glycerol-3-phosphate dehydrogenase [NAD(+)], cytoplasmic (GPD1)
2. Decanoyl-CoA + Glycerol 3-phosphate => Coenzyme A + LPA(10:0/0:0); catalyst: Dihydroxyacetone phosphate acyltransferase (GNPAT)
3. Transport: LPA(10:0/0:0) [Mitochondrial Outer Membrane] => LPA(10:0/0:0) [Endoplasmic Reticulum Membrane]
4. Isododecanoyl-CoA + LPA(10:0/0:0) => Coenzyme A + PA(10:0/i-12:0); catalyst: 1-acyl-sn-glycerol-3-phosphate acyltransferase alpha (AGPAT1)
5. Water + PA(10:0/i-12:0) => DG(10:0/i-12:0/0:0) + Phosphate; catalyst: Lipin 1 (LPIN1)
6. DG(10:0/i-12:0/0:0) + Isooctadecanoyl-CoA => Coenzyme A + TG(10:0/i-12:0/i-18:0); catalyst: Diacylglycerol O-acyltransferase 1 (DGAT1)

## Linked pathways
Glycolysis via Dihydroxyacetone phosphate

## Proteins
Glycerol-3-phosphate dehydrogenase [NAD(+)], cytoplasmic (GPD1, Q5EA88); Dihydroxyacetone phosphate acyltransferase (GNPAT, A4IF87); Lipin 1 (LPIN1, E1BPE8); Diacylglycerol O-acyltransferase 1 (DGAT1, Q8MK44); 1-acyl-sn-glycerol-3-phosphate acyltransferase alpha (AGPAT1, Q95JH2)

## Metabolites
Coenzyme A; DG(10:0/i-12:0/0:0); Decanoyl-CoA; Dihydroxyacetone phosphate; Glycerol 3-phosphate; Hydrogen Ion; Isododecanoyl-CoA; Isooctadecanoyl-CoA; LPA(10:0/0:0); NAD; NADH; PA(10:0/i-12:0); Phosphate; TG(10:0/i-12:0/i-18:0); Water

## References
PMID 8944226, PMID 16305752, PMID 11860120, PMID 19393038, PMID 11827942, PMID 12077321

Pathway: De Novo Triacylglycerol Biosynthesis TG(10:0/i-12:0/i-18:0) (SMP0108847, PW109890)